Streptomycin biosynthesis in Serratia fonticola
Subsystem of KBase model GCF_001514455.1, a genome-scale metabolic model of Serratia fonticola. It holds 6 reactions and 8 genes.
The model file names no subsystems; reactions are grouped by the subsystem or pathway that their identifiers have in BiGG, VMH, KEGG or MetaCyc, so a group may be only a fragment of its pathway.

1. dTTP:alpha-D-glucose-1-phosphate thymidylyltransferase, EC 2.7.7.24
   Glucose-1-phosphate + TTP <=> PPi + dTDPglucose  (cytosol)
   Genes: AV650_RS01755
   KEGG R02328

2. dTDPglucose 4,6-hydro-lyase, EC 4.2.1.46
   dTDPglucose => H2O + dTDP-4-oxo-6-deoxy-D-glucose  (cytosol)
   Genes: AV650_RS18080 and AV650_RS01760 and AV650_RS29655
   KEGG R06513

3. dTDP-4-dehydro-6-deoxy-D-glucose 3,5-epimerase, EC 5.1.3.13
   dTDP-4-oxo-6-deoxy-D-glucose <=> dTDP-4-oxo-L-rhamnose  (cytosol)
   Genes: AV650_RS12735
   KEGG R06514

4. dTDP-6-deoxy-L-mannose:NADP+ 4-oxidoreductase, EC 1.1.1.133
   NADP + dTDP-rhamnose <=> NADPH + H+ + dTDP-4-oxo-L-rhamnose  (cytosol)
   Genes: AV650_RS12740
   KEGG R02777

5. 1D-myo-Inositol 3-phosphate phosphohydrolase, EC 3.1.3.25
   H2O + Inositol 3-phosphate => Phosphate + L-Inositol  (cytosol)
   Genes: AV650_RS23510
   KEGG R01187

6. ATP:D-glucose 6-phosphotransferase, EC 2.7.1.1, 2.7.1.2
   ATP + D-Glucose <=> ADP + H+ + D-glucose-6-phosphate  (cytosol)
   Genes: AV650_RS22425
   KEGG R00299